Listeria_monocytogenes_Finland_1988 (opencobra/cobratoolbox): Vitamin B12 metabolism
Organism: Listeria monocytogenes
35 reactions and 22 genes.

1. Cobinamide adenyltransferase (CBIAT), EC 2.5.1.17
   ATP + Cobinamide + H+ ⇌ Adenosyl cobinamide + triphosphate(5-)  (cytosol)
   Genes: 393127.9.peg.1206 or 393127.9.peg.1161

2. Adenosyl cobinamide kinase (ADOCBIK), EC 2.7.1.156
   Adenosyl cobinamide + ATP → Adenosyl cobinamide phosphate + ADP + H+  (cytosol)
   Genes: 393127.9.peg.1144

3. Adenosyl cobinamide phosphate guanyltransferase (ACBIPGT), EC 2.7.7.62
   Adenosyl cobinamide phosphate + GTP + H+ → Adenosine-GDP-cobinamide + Diphosphate  (cytosol)
   Genes: 393127.9.peg.1144

4. Adenosylcobalamin 5-phosphate synthase (ADOCBLS), EC 2.7.8.26
   Adenosine-GDP-cobinamide + N1-(alpha-D-ribosyl)-5,6-dimethylbenzimidazole → Adenosylcobalamin + GMP + H+  (cytosol)
   Genes: 393127.9.peg.1145

5. cob(I)alamin adenosyltransferase (CBLAT), EC 2.5.1.17
   ATP + Cob(I)alamin + H+ ⇌ Adenosylcobalamin + triphosphate(5-)  (cytosol)
   Genes: 393127.9.peg.1206 or 393127.9.peg.1161

6. Adenosyl cobinamide kinase (GTP) (ADOCBIK2)
   Adenosyl cobinamide + GTP → Adenosyl cobinamide phosphate + GDP + H+  (cytosol)
   Genes: 393127.9.peg.1144

7. NADH cobIIalamin oxidoreductase (CBL2D)
   2 Cob(I)alamin + H+ + NAD+ ⇌ 2 Cob(II)alamin + NADH  (cytosol)
   Genes: 393127.9.peg.1139

8. Oxygen Independent coproporphyrinogen-III oxidase (CPPPGO2), EC 1.3.98.3, 1.3.99.22
   2 S-Adenosyl-L-methionine + Coproporphyrinogen III → 2 CO2 + 2 5-Deoxyadenosine + 2 L-methionine + Protoporphyrinogen IX  (cytosol)

9. protoporphyrinogen oxidase (anaerobic) (PPPGO3), EC 1.3.3.4
   3 Fumarate + Protoporphyrinogen IX → Protoporphyrin + 3 Succinate  (cytosol)

10. cob(I)yrinic acid a,c-diamide adenosyltransferase (CYRDAAT), EC 2.5.1.17
   ATP + Cob(I)yrinate a,c diamide + H+ → Adenosyl cobyrinate diamide + triphosphate(5-)  (cytosol)
   Genes: 393127.9.peg.1206 or 393127.9.peg.1161

11. adenosylcobyric acid synthase (glutamine-hydrolysing) (ADCYRS), EC 6.3.5.10
   Adenosyl cobyrinate diamide + 4 ATP + 4 L-glutamine + 4 H2O → adenosyl-cobyric acid + 4 ADP + 4 L-glutamate(1-) + 4 H+ + 4 phosphate  (cytosol)
   Genes: 393127.9.peg.1205

12. adenosylcobinamide-phosphate synthase (ADCPS1), EC 6.3.1.10
   adenosyl-cobyric acid + 1-Aminopropan-2-ol + ATP → Adenosyl cobinamide + ADP + H+ + phosphate  (cytosol)
   Genes: 393127.9.peg.1189

13. adenosylcobinamide-phosphate synthase (ADCPS2), EC 6.3.1.10
   adenosyl-cobyric acid + D-1-Aminopropan-2-ol O-phosphate + ATP → Adenosyl cobinamide phosphate + ADP + H+ + phosphate  (cytosol)
   Genes: 393127.9.peg.1189

14. L threonine kinase (LTHRK), EC 2.7.1.177
   ATP + L-threonine → ADP + H+ + L-Threonine O-3-phosphate  (cytosol)
   Genes: 393127.9.peg.1167

15. threonine-phosphate decarboxylase (THRPD)
   H+ + L-Threonine O-3-phosphate → D-1-Aminopropan-2-ol O-phosphate + CO2  (cytosol)
   Genes: 393127.9.peg.1166

16. precorrin-3B C17-methyltransferase (PC17M), EC 2.1.1.131
   S-Adenosyl-L-methionine + Precorrin 3B → S-Adenosyl-L-homocysteine + 3 H+ + Precorrin 4  (cytosol)
   Genes: 393127.9.peg.1196

17. precorrin-4 C11-methyltransferase (PC11M), EC 2.1.1.133
   S-Adenosyl-L-methionine + Precorrin 4 → S-Adenosyl-L-homocysteine + H+ + Precorrin 5  (cytosol)
   Genes: 393127.9.peg.1194

18. precorrin-6A reductase (PC6AR), EC 1.3.1.54
   H+ + NADPH + Precorrin 6A → NADP+ + Precorrin 6B  (cytosol)
   Genes: 393127.9.peg.1197

19. precorrin-6Y C5,15-methyltransferase (decarboxylating) (PC6YM), EC 2.1.1.132
   2 S-Adenosyl-L-methionine + Precorrin 6B → 2 S-Adenosyl-L-homocysteine + CO2 + 2 H+ + Precorrin 8  (cytosol)
   Genes: 393127.9.peg.1192 or 393127.9.peg.1193

20. precorrin-8X methylmutase (PC8XM), EC 5.4.99.61
   H+ + Precorrin 8 → Hydrogenobyrinate  (cytosol)
   Genes: 393127.9.peg.1190

21. Hydrogenobyrinate  <=> Hydrogenobyrinate a,c diamide (R05224)
   2 ATP + 2 L-glutamine + H2O + Hydrogenobyrinate → 2 ADP + 2 L-glutamate(1-) + H+ + Hydrogenobyrinate a,c diamide + Diphosphate  (cytosol)
   Genes: 393127.9.peg.1188

22. alpha-ribazole 5-phosphate phosphatase (RZ5PP), EC 3.1.3.73
   N1-(5-Phospho-alpha-D-ribosyl)-5,6-dimethylbenzimidazole + H2O → phosphate + N1-(alpha-D-ribosyl)-5,6-dimethylbenzimidazole  (cytosol)
   Genes: 393127.9.peg.1146

23. uroporphyrinogen methyltransferase (UPP3MT), EC 2.1.1.107
   2 S-Adenosyl-L-methionine + Uroporphyrinogen III → 2 S-Adenosyl-L-homocysteine + dihydrosirohydrochlorin + H+  (cytosol)
   Genes: 393127.9.peg.1198

24. precorrin-2 C20-methyltransferase (PC20M), EC 2.1.1.130
   S-Adenosyl-L-methionine + dihydrosirohydrochlorin → S-Adenosyl-L-homocysteine + H+ + Precorrin 3 A  (cytosol)
   Genes: 393127.9.peg.1200

25. sirohydrochlorin dehydrogenase (NAD) (SHCHD2), EC 1.3.1.76
   dihydrosirohydrochlorin + NAD+ → H+ + NADH + sirohydrochlorin  (cytosol)
   Genes: 393127.9.peg.1198 or 393127.9.peg.1138

26. sirohydrochlorin cobaltochelatase, irreversible (SHCHCC2)
   Co2+ + sirohydrochlorin → cobalt-precorrin 2 + H+  (cytosol)
   Genes: 393127.9.peg.1199

27. precorrin-2 C20-methyltransferase (CPC2MT), EC 2.1.1.151
   S-Adenosyl-L-methionine + cobalt-precorrin 2 → S-Adenosyl-L-homocysteine + cobalt-precorrin 3 + H+  (cytosol)
   Genes: 393127.9.peg.1200

28. precorrin-3B C17-methyltransferase (CPC3MT), EC 2.1.1.131
   S-Adenosyl-L-methionine + cobalt-precorrin 3 → S-Adenosyl-L-homocysteine + cobalt-precorrin 4  (cytosol)
   Genes: 393127.9.peg.1196

29. precorrin-4 C11-methyltransferase (CPC4MT), EC 2.1.1.133
   S-Adenosyl-L-methionine + cobalt-precorrin 4 → S-Adenosyl-L-homocysteine + cobalt-precorrin 5 + H+  (cytosol)
   Genes: 393127.9.peg.1194

30. precorrin-5 C1-methyltransferase (CPC5MT), EC 2.1.1.-
   S-Adenosyl-L-methionine + cobalt-precorrin 5 + H2O → acetaldehyde + S-Adenosyl-L-homocysteine + cobalt-precorrin 6 + H+  (cytosol)
   Genes: 393127.9.peg.1195

31. precorrin-6A reductase (CPC6R), EC 1.3.1.54
   cobalt-precorrin 6 + H+ + NADPH → cobalt-dihydro-precorrin 6 + NADP+  (cytosol)
   Genes: 393127.9.peg.1197

32. precorrin-6Y C5,15-methyltransferase (decarboxylating) (CPC6MT), EC 2.1.1.132
   2 S-Adenosyl-L-methionine + cobalt-dihydro-precorrin 6 → 2 S-Adenosyl-L-homocysteine + CO2 + cobalt-precorrin 8 + H+  (cytosol)
   Genes: 393127.9.peg.1193

33. precorrin-8X methylmutase (CPC8MM), EC 5.4.99.60
   cobalt-precorrin 8 ⇌ Cobyrinate  (cytosol)
   Genes: 393127.9.peg.1190

34. Cob(II)yrinate a,c-diamide synthase (glutamine-hydrolysing) (CYRDAS)
   2 ATP + Cobyrinate + 2 L-glutamine + H2O → 2 ADP + Cob(II)yrinate a,c diamide + 2 L-glutamate(1-) + H+ + Diphosphate  (cytosol)
   Genes: 393127.9.peg.1188

35. sirohydrochlorin ferrochelatase (SHCHF), EC 4.99.1.4
   Fe2+ + sirohydrochlorin → 3 H+ + Siroheme  (cytosol)

Genes: 393127.9.peg.1144, 393127.9.peg.1189, 393127.9.peg.1205, 393127.9.peg.1145, 393127.9.peg.1206, 393127.9.peg.1161, 393127.9.peg.1139, 393127.9.peg.1200, 393127.9.peg.1196, 393127.9.peg.1194, 393127.9.peg.1195, 393127.9.peg.1193, 393127.9.peg.1197, 393127.9.peg.1190, 393127.9.peg.1188, 393127.9.peg.1167, 393127.9.peg.1192, 393127.9.peg.1146, 393127.9.peg.1199, 393127.9.peg.1198, 393127.9.peg.1138, 393127.9.peg.1166